Cardiolipin Biosynthesis CL(22:5(4Z,7Z,10Z,13Z,16Z)/18:1(11Z)/22:5(7Z,10Z,13Z,16Z,19Z)/16:0) (SMP0029898, PW030775)

Organism: Homo sapiens
Category: Metabolic

Summary
Cardiolipin (CL) is an important component of the inner mitochondrial membrane where it constitutes about 20% of the total lipid composition. It is essential for the optimal function of numerous enzymes that are involved in mitochondrial energy metabolism. (Wikipedia) Cardiolipin biosynthesis occurs mainly in the mitochondria, but there also exists an alternative synthesis route for CDP-diacylglycerol that takes place in the endoplasmic reticulum. This second route may supplement this pathway. All membrane-localized enzymes are coloured dark green in the image. First, dihydroxyacetone phosphate (or glycerone phosphate) from glycolysis is used by the cytosolic enzyme glycerol-3-phosphate dehydrogenase [NAD(+)] to synthesize sn-glycerol 3-phosphate. Second, the mitochondrial outer membrane enzyme glycerol-3-phosphate acyltransferase esterifies an acyl-group to the sn-1 position of sn-glycerol 3-phosphate to form 1-acyl-sn-glycerol 3-phosphate (lysophosphatidic acid or LPA). Third, the enzyme 1-acyl-sn-glycerol-3-phosphate acyltransferase converts LPA into phosphatidic acid (PA or 1,2-diacyl-sn-glycerol 3-phosphate) by esterifying an acyl-group to the sn-2 position of the glycerol backbone. PA is then transferred to the inner mitochondrial membrane to continue cardiolipin synthesis. Fourth, magnesium-dependent phosphatidate cytidylyltransferase catalyzes the conversion of PA into CDP-diacylglycerol. Fifth, CDP-diacylglycerol--glycerol-3-phosphate 3-phosphatidyltransferase synthesizes phosphatidylglycerophosphate (PGP). Sixth, phosphatidylglycerophosphatase and protein-tyrosine phosphatase dephosphorylates PGP to form phosphatidylglycerol (PG). Last, cardiolipin synthase catalyzes the synthesis of cardiolipin by transferring a phosphatidyl group from a second CDP-diacylglycerol to PG. It requires a divalent metal cation cofactor.

Reactions and transport
1. NADH + Dihydroxyacetone phosphate + Hydrogen Ion => NAD + Glycerol 3-phosphate; catalysed by Glycerol-3-phosphate dehydrogenase [NAD(+)], cytoplasmic (GPD1)
2. Osbondoyl-CoA + Glycerol 3-phosphate => Coenzyme A + LPA(22:5(4Z,7Z,10Z,13Z,16Z)/0:0); catalysed by Glycerol-3-phosphate acyltransferase 1, mitochondrial (GPAM)
3. LPA(22:5(4Z,7Z,10Z,13Z,16Z)/0:0) + cis-Vaccenoyl-CoA => Coenzyme A + PA(22:5(4Z,7Z,10Z,13Z,16Z)/18:1(11Z)); catalysed by 1-acyl-sn-glycerol-3-phosphate acyltransferase epsilon (AGPAT5)
4. Cytidine triphosphate + PA(22:5(4Z,7Z,10Z,13Z,16Z)/18:1(11Z)) => CDP-DG(22:5(4Z,7Z,10Z,13Z,16Z)/18:1(11Z)) + Pyrophosphate; catalysed by Phosphatidate cytidylyltransferase 2 (CDS2); EC 2.7.7.41
5. CDP-DG(22:5(4Z,7Z,10Z,13Z,16Z)/18:1(11Z)) + Glycerol 3-phosphate => Cytidine monophosphate + PGP(22:5(4Z,7Z,10Z,13Z,16Z)/18:1(11Z)); catalysed by CDP-diacylglycerol--glycerol-3-phosphate 3-phosphatidyltransferase, mitochondrial (PGS1); EC 2.7.8.5
6. Water + PGP(22:5(4Z,7Z,10Z,13Z,16Z)/18:1(11Z)) => PG(22:5(4Z,7Z,10Z,13Z,16Z)/18:1(11Z)) + Phosphate; catalysed by Phosphatidylglycerophosphatase and protein-tyrosine phosphatase 1 (PTPMT1)
7. PG(22:5(4Z,7Z,10Z,13Z,16Z)/18:1(11Z)) + CDP-DG(22:5(7Z,10Z,13Z,16Z,19Z)/16:0) => Cytidine monophosphate + CL(22:5(4Z,7Z,10Z,13Z,16Z)/18:1(11Z)/22:5(7Z,10Z,13Z,16Z,19Z)/16:0); catalysed by Cardiolipin synthase (CRLS1)

Linked pathways
Glycolysis via Dihydroxyacetone phosphate

Proteins
Phosphatidate cytidylyltransferase 2 (CDS2, O95674); Cardiolipin synthase (CRLS1, Q9UJA2); CDP-diacylglycerol--glycerol-3-phosphate 3-phosphatidyltransferase, mitochondrial (PGS1, Q32NB8); Glycerol-3-phosphate acyltransferase 1, mitochondrial (GPAM, Q9HCL2); Glycerol-3-phosphate dehydrogenase [NAD(+)], cytoplasmic (GPD1, P21695); Phosphatidylglycerophosphatase and protein-tyrosine phosphatase 1 (PTPMT1, Q8WUK0); 1-acyl-sn-glycerol-3-phosphate acyltransferase epsilon (AGPAT5, Q9NUQ2)

Metabolites
CDP-DG(22:5(4Z,7Z,10Z,13Z,16Z)/18:1(11Z)); CDP-DG(22:5(7Z,10Z,13Z,16Z,19Z)/16:0); CL(22:5(4Z,7Z,10Z,13Z,16Z)/18:1(11Z)/22:5(7Z,10Z,13Z,16Z,19Z)/16:0); Coenzyme A; Cytidine monophosphate; Cytidine triphosphate; Dihydroxyacetone phosphate; Glycerol 3-phosphate; Hydrogen Ion; LPA(22:5(4Z,7Z,10Z,13Z,16Z)/0:0); NAD; NADH; Osbondoyl-CoA; PA(22:5(4Z,7Z,10Z,13Z,16Z)/18:1(11Z)); PG(22:5(4Z,7Z,10Z,13Z,16Z)/18:1(11Z)); PGP(22:5(4Z,7Z,10Z,13Z,16Z)/18:1(11Z)); Phosphate; Pyrophosphate; Water; cis-Vaccenoyl-CoA

References
PMID 16678169, PMID 21173190, PMID 22409430, PMID 18238778, PMID 16460752, PMID 24549054, PMID 7772607, PMID 14702039, PMID 17974005